Cyanoamino acid metabolism - Salmonella enterica subsp. enterica serovar Paratyphi A AKU12601
KEGG pathway sek00460
Organism: Salmonella enterica subsp. enterica serovar Paratyphi A AKU12601 (Prokaryotes > Bacteria > Enterobacteria > Salmonella)
Projected from a reference pathway through KEGG orthologs, so not all of it need apply to this organism.
Class: Metabolism > Metabolism of other amino acids

Reactions:
L-Aspartate => L-Asparagine. ATP + L-Aspartate + Ammonia <=> AMP + Diphosphate + L-Asparagine (R00483, EC 6.3.1.1). Catalysed by aspartate--ammonia ligase: SSPA3471.
L-Asparagine => L-Aspartate. L-Asparagine + H2O <=> L-Aspartate + Ammonia (R00485, EC 3.5.1.1). Catalysed by L-asparaginase: SSPA1441, SSPA2768; L-asparaginase / beta-aspartyl-peptidase: SSPA1778.
3-Cyano-L-alanine => gamma-Glutamyl-beta-cyanoalanine. 3-Cyano-L-alanine + L-Glutamate <=> gamma-Glutamyl-beta-cyanoalanine + H2O (R03970, EC 2.3.2.2). Catalysed by gamma-glutamyltranspeptidase / glutathione hydrolase: SSPA3176.
3-Aminopropiononitrile => gamma-Glutamyl-beta-aminopropiononitrile. 3-Aminopropiononitrile + L-Glutamate <=> gamma-Glutamyl-beta-aminopropiononitrile + H2O (R03971, EC 2.3.2.2). Catalysed by gamma-glutamyltranspeptidase / glutathione hydrolase: SSPA3176.
Dhurrin => (S)-4-Hydroxymandelonitrile. Dhurrin + H2O <=> (S)-4-Hydroxymandelonitrile + beta-D-Glucose (R10035, EC 3.2.1.21). Catalysed by beta-glucosidase: SSPA0644.
Glycine <=> L-Serine. 5,10-Methylenetetrahydrofolate + Glycine + H2O <=> Tetrahydrofolate + L-Serine (R00945, EC 2.1.2.1). Catalysed by glycine hydroxymethyltransferase: SSPA0293.
Prunasin => Mandelonitrile. Prunasin + H2O <=> Mandelonitrile + D-Glucose (R02558, EC 3.2.1.21). Catalysed by beta-glucosidase: SSPA0644.
Amygdalin => Prunasin. Prunasin + D-Glucose <=> Amygdalin + H2O (R02985, EC 3.2.1.21). Catalysed by beta-glucosidase: SSPA0644.
Lotaustralin => (2R)-2-Hydroxy-2-methylbutanenitrile. Lotaustralin + H2O <=> (2R)-2-Hydroxy-2-methylbutanenitrile + beta-D-Glucose (R10039, EC 3.2.1.21). Catalysed by beta-glucosidase: SSPA0644.
Linamarin => Acetone cyanohydrin. Linamarin + H2O <=> Acetone cyanohydrin + beta-D-Glucose (R10040, EC 3.2.1.21). Catalysed by beta-glucosidase: SSPA0644.

Compounds on the reference map, across all species:
Ammonia; Glycine; L-Aspartate; L-Serine; L-Phenylalanine; L-Tyrosine; L-Cysteine; L-Asparagine; L-Valine; Glutamate; L-Isoleucine; Formamide; Mandelonitrile; Prunasin; Hydrogen cyanide; Alanine; Linamarin; 3-Cyano-L-alanine; Acetone cyanohydrin; N-Hydroxy-L-tyrosine; (E)-2-Methylpropanal oxime; (S)-4-Hydroxymandelonitrile; (E)-4-Hydroxyphenylacetaldoxime; Dhurrin; 3-Aminopropiononitrile; gamma-Glutamyl-beta-cyanoalanine; alpha-Aminopropiononitrile; gamma-Amino-gamma-cyanobutanoate; gamma-Glutamyl-beta-aminopropiononitrile; Amygdalin; Lotaustralin; N,N-Dihydroxy-L-tyrosine; Phenylacetonitrile; (Z)-Phenylacetaldehyde oxime; (2R)-2-Hydroxy-2-methylbutanenitrile; (E)-2-Methylbutanal oxime; N-Hydroxy-L-phenylalanine; (E)-Phenylacetaldoxime; N,N-Dihydroxy-L-phenylalanine; N-Hydroxy-L-isoleucine; N,N-Dihydroxy-L-isoleucine; (Z)-2-Methylbutanal oxime; N-Hydroxy-L-valine; N,N-Dihydroxy-L-valine; (Z)-2-Methylpropanal oxime

Related pathways:
Alanine, aspartate and glutamate metabolism; Glycine, serine and threonine metabolism; Cysteine and methionine metabolism; Valine, leucine and isoleucine biosynthesis; Tyrosine metabolism; Phenylalanine metabolism; beta-Alanine metabolism; Selenocompound metabolism; D-Amino acid metabolism; Glutathione metabolism; Nitrogen metabolism
